Path2Models BMID000000141135: Valine, leucine and isoleucine biosynthesis
Organism: Sulcia muelleri (strain GWSS)
24 reactions and 18 genes.
The model assigns no subsystems; reactions are grouped by the KEGG pathway of their KEGG reaction, so a group may be only a fragment of its pathway. Arrows are two-way because the pipeline did not curate directions.

- H2O + citraconate(2-) <=> D-erythro-3-methylmalate(2-) in the intracellular. R03898 (EC 4.2.1.35), encoded by SMGWSS_041 or SMGWSS_042.
- NADH(2-) + CO(2) + 2-oxobutanoate <=> D-erythro-3-methylmalate(2-) + NAD(+) in the intracellular. (2R,3S)-3-methylmalate:NAD+ oxidoreductase (EC 1.1.1.85, 1.1.1.n5), encoded by SMGWSS_040.
- H(+) + NADH(2-) + (2S)-2-isopropyl-3-oxosuccinate(2-) <=> NAD(+) + (2R,3S)-3-isopropylmalate(2-) in the intracellular. 3-Isopropylmalate:NAD+ oxidoreductase (EC 1.1.1.85), encoded by SMGWSS_040.
- (2R,3S)-3-isopropylmalate(2-) <=> 2-isopropylmaleate(2-) + H2O in the intracellular. 3-Isopropylmalate hydro-lyase (EC 4.2.1.33), encoded by SMGWSS_041 or SMGWSS_042 or MetaCyc_GHLI_39_MONOMER or MetaCyc_GHLI_40_MONOMER.
- (2S)-2-isopropylmalate(2-) <=> 2-isopropylmaleate(2-) + H2O in the intracellular. 2-Isopropylmalate hydro-lyase (EC 4.2.1.33), encoded by SMGWSS_041 or SMGWSS_042 or MetaCyc_GHLI_39_MONOMER or MetaCyc_GHLI_40_MONOMER.
- H(+) + NADH(2-) + NH4(+) + 4-methyl-2-oxopentanoate <=> L-leucine zwitterion + H2O + NAD(+) in the intracellular. L-leucine:NAD+ oxidoreductase (deaminating) (EC 1.4.1.9), encoded by SMGWSS_098.
- 4-methyl-2-oxopentanoate + L-glutamate <=> L-leucine zwitterion + 2-oxoglutarate in the intracellular. L-Leucine:2-oxoglutarate aminotransferase (EC 2.6.1.42, 2.6.1.6, 2.6.1.67), encoded by SMGWSS_098 or MetaCyc_GHLI_96_MONOMER.
- 3-methyl-2-oxobutanoate + L-glutamate <=> L-valine zwitterion + 2-oxoglutarate in the intracellular. L-Valine:2-oxoglutarate aminotransferase (EC 2.6.1.42, 2.6.1.6), encoded by SMGWSS_098 or MetaCyc_GHLI_96_MONOMER.
- 2-oxoglutarate + L-isoleucine zwitterion <=> (S)-3-methyl-2-oxovalerate + L-glutamate in the intracellular. L-Isoleucine:2-oxoglutarate aminotransferase (EC 2.6.1.42, 2.6.1.67), encoded by SMGWSS_098 or MetaCyc_GHLI_96_MONOMER.
- H2O + (S)-3-methyl-2-oxovalerate <=> (2R,3R)-2,3-dihydroxy-3-methylpentanoate in the intracellular. (R)-2,3-Dihydroxy-3-methylpentanoate hydro-lyase (EC 4.2.1.9), encoded by SMGWSS_265 or MetaCyc_GHLI_264_MONOMER.
- H(+) + (R)-3-hydroxy-3-methyl-2-oxopentanoate + NADPH <=> (2R,3R)-2,3-dihydroxy-3-methylpentanoate + NADP(+) in the intracellular. (R)-2,3-Dihydroxy-3-methylpentanoate:NADP+ oxidoreductase (isomerizing) (EC 1.1.1.86), encoded by SMGWSS_262.
- H(+) + 3-hydroxy-3-methyl-2-oxobutanoate + NADPH <=> NADP(+) + 2,3-dihydroxy-3-methylbutanoate in the intracellular. (R)-2,3-Dihydroxy-3-methylbutanoate:NADP+ oxidoreductase (isomerizing) (EC 1.1.1.86), encoded by SMGWSS_262.
- 2,3-dihydroxy-3-methylbutanoate <=> H2O + 3-methyl-2-oxobutanoate in the intracellular. 2,3-Dihydroxy-3-methylbutanoate hydro-lyase (EC 4.2.1.9), encoded by SMGWSS_265 or MetaCyc_GHLI_264_MONOMER.
- H2O + acetyl-CoA(4-) + 3-methyl-2-oxobutanoate <=> H(+) + CoA + (2S)-2-isopropylmalate(2-) in the intracellular. acetyl-CoA:3-methyl-2-oxobutanoate C-acetyltransferase (thioester-hydrolysing, carboxymethyl-forming) (EC 2.3.3.13, 4.1.3.12), encoded by SMGWSS_043 or MetaCyc_GHLI_41_MONOMER.
- 3-methyl-2-oxobutanoate + L-alanine zwitterion <=> L-valine zwitterion + pyruvate in the intracellular. L-Valine:pyruvate aminotransferase (EC 2.6.1.66), encoded by SMGWSS_098.
- H(+) + 2-oxobutanoate + pyruvate <=> (S)-2-hydroxy-2-ethyl-3-oxobutanoate + CO(2) in the intracellular. pyruvate:2-oxobutanoate acetaldehydetransferase (decarboxylating) (EC 2.2.1.6, 4.1.3.18), encoded by SMGWSS_263 or SMGWSS_264 or MetaCyc_GHLI_262_MONOMER or MetaCyc_GHLI_263_MONOMER.
- (S)-2-hydroxy-2-ethyl-3-oxobutanoate <=> (R)-3-hydroxy-3-methyl-2-oxopentanoate in the intracellular. (S)-2-Aceto-2-hydroxybutanoate:NADP+ oxidoreductase (isomerizing) (EC 1.1.1.86, 5.4.99.3), encoded by SMGWSS_262.
- H(+) + 2 pyruvate <=> CO(2) + 2-acetyllactate in the intracellular. pyruvate:pyruvate acetaldehydetransferase (decarboxylating) (EC 2.2.1.6, 4.1.3.18), encoded by SMGWSS_263 or SMGWSS_264 or MetaCyc_GHLI_262_MONOMER or MetaCyc_GHLI_263_MONOMER.
- 3-hydroxy-3-methyl-2-oxobutanoate <=> 2-acetyllactate in the intracellular. 2-Acetolactate methylmutase (EC 1.1.1.86, 5.4.99.3), encoded by SMGWSS_262.
- H(+) + (2S)-2-isopropyl-3-oxosuccinate(2-) <=> CO(2) + 4-methyl-2-oxopentanoate in the intracellular. R01652 (EC 1.1.1.85), encoded by SMGWSS_040.
- H(+) + NADH(2-) + NH4(+) + 3-methyl-2-oxobutanoate <=> L-valine zwitterion + H2O + NAD(+) in the intracellular. L-Valine:NAD+ oxidoreductase(deaminating) (EC 1.4.1.23, 1.4.1.9), encoded by SMGWSS_098.
- H2O + L-isoleucine zwitterion + NAD(+) <=> H(+) + NADH(2-) + NH4(+) + (S)-3-methyl-2-oxovalerate in the intracellular. L-Isoleucine:NAD+ oxidoreductase(deaminating) (EC 1.4.1.9), encoded by SMGWSS_098.
- NH4(+) + 2-oxobutanoate <=> L-threonine zwitterion in the intracellular. L-threonine ammonia-lyase (2-oxobutanoate-forming) (EC 4.3.1.19), encoded by SMGWSS_261 or MetaCyc_GHLI_260_MONOMER.
- H2O + citraconate(2-) <=> D-citramalate(2-) in the intracellular. (R)-2-Methylmalate hydro-lyase (EC 4.2.1.35), encoded by SMGWSS_041 or SMGWSS_042.

Genes: SMGWSS_261, MetaCyc_GHLI_260_MONOMER, SMGWSS_098, MetaCyc_GHLI_96_MONOMER, SMGWSS_041, SMGWSS_042, SMGWSS_040, SMGWSS_262, MetaCyc_GHLI_39_MONOMER, MetaCyc_GHLI_40_MONOMER, SMGWSS_043, MetaCyc_GHLI_41_MONOMER, SMGWSS_265, MetaCyc_GHLI_264_MONOMER, SMGWSS_263, SMGWSS_264, MetaCyc_GHLI_262_MONOMER, MetaCyc_GHLI_263_MONOMER